Fatty acid metabolism - Fulvia fulva
KEGG pathway ffu01212
Organism: Fulvia fulva (Eukaryotes > Fungi > Ascomycetes > Dothideomycetes)
Genes are placed on KEGG's reference pathway by orthology. The organism may not use every step.
Class: Pathway map

Fatty acid biosynthesis, elongation (module M00083, complete in this genome):
1. Acetyl-[acyl-carrier protein] + Malonyl-[acyl-carrier protein] => Acetoacetyl-[acp]. Acetyl-[acyl-carrier protein] + Malonyl-[acyl-carrier protein] <=> Acetoacetyl-[acp] + CO2 + Acyl-carrier protein (R04355, EC 2.3.1.179, 2.3.1.86). Catalysed by fatty acid synthase subunit alpha, fungi type: CLAFUR5_10725, CLAFUR5_14275; 3-oxoacyl-[acyl-carrier-protein] synthase II: CLAFUR5_05570.
2. Acetoacetyl-[acp] => (3R)-3-Hydroxybutanoyl-[acyl-carrier protein]. (3R)-3-Hydroxybutanoyl-[acyl-carrier protein] + NADP+ <=> Acetoacetyl-[acp] + NADPH + H+ (R04533, EC 1.1.1.100, 2.3.1.86). Catalysed by 3-oxoacyl-[acyl-carrier protein] reductase: CLAFUR5_02752, CLAFUR5_06409, CLAFUR5_10115, CLAFUR5_12872, CLAFUR5_14459; fatty acid synthase subunit alpha, fungi type: CLAFUR5_10725, CLAFUR5_14275.
3. (3R)-3-Hydroxybutanoyl-[acyl-carrier protein] => But-2-enoyl-[acyl-carrier protein]. (3R)-3-Hydroxybutanoyl-[acyl-carrier protein] <=> But-2-enoyl-[acyl-carrier protein] + H2O (R04428, EC 2.3.1.86). Catalysed by fatty acid synthase subunit beta, fungi type: CLAFUR5_10726, CLAFUR5_14276.
4. But-2-enoyl-[acyl-carrier protein] => Butyryl-[acp]. Butyryl-[acp] + NADP+ <=> But-2-enoyl-[acyl-carrier protein] + NADPH + H+ (R04430, EC 2.3.1.86, 1.3.1.-). Catalysed by fatty acid synthase subunit beta, fungi type: CLAFUR5_10726, CLAFUR5_14276; mitochondrial enoyl-[acyl-carrier protein] reductase / trans-2-enoyl-CoA reductase: CLAFUR5_10233.
5. Butyryl-[acp] + Malonyl-[acyl-carrier protein] => 3-Oxohexanoyl-[acp]. Butyryl-[acp] + Malonyl-[acyl-carrier protein] <=> 3-Oxohexanoyl-[acp] + CO2 + Acyl-carrier protein (R04952, EC 2.3.1.179, 2.3.1.86). Catalysed by fatty acid synthase subunit alpha, fungi type: CLAFUR5_10725, CLAFUR5_14275; 3-oxoacyl-[acyl-carrier-protein] synthase II: CLAFUR5_05570.
6. 3-Oxohexanoyl-[acp] => (3R)-3-Hydroxyhexanoyl-[acyl-carrier protein]. (3R)-3-Hydroxyhexanoyl-[acyl-carrier protein] + NADP+ <=> 3-Oxohexanoyl-[acp] + NADPH + H+ (R04953, EC 1.1.1.100, 2.3.1.86). Catalysed by 3-oxoacyl-[acyl-carrier protein] reductase: CLAFUR5_02752, CLAFUR5_06409, CLAFUR5_10115, CLAFUR5_12872, CLAFUR5_14459; fatty acid synthase subunit alpha, fungi type: CLAFUR5_10725, CLAFUR5_14275.
7. (3R)-3-Hydroxyhexanoyl-[acyl-carrier protein] => trans-Hex-2-enoyl-[acp]. (3R)-3-Hydroxyhexanoyl-[acyl-carrier protein] <=> trans-Hex-2-enoyl-[acp] + H2O (R04954, EC 2.3.1.86). Catalysed by fatty acid synthase subunit beta, fungi type: CLAFUR5_10726, CLAFUR5_14276.
8. trans-Hex-2-enoyl-[acp] => Hexanoyl-[acp]. Hexanoyl-[acp] + NADP+ <=> trans-Hex-2-enoyl-[acp] + NADPH + H+ (R04956, EC 2.3.1.86, 1.3.1.-). Catalysed by fatty acid synthase subunit beta, fungi type: CLAFUR5_10726, CLAFUR5_14276; mitochondrial enoyl-[acyl-carrier protein] reductase / trans-2-enoyl-CoA reductase: CLAFUR5_10233.
9. Hexanoyl-[acp] + Malonyl-[acyl-carrier protein] => 3-Oxooctanoyl-[acp]. Hexanoyl-[acp] + Malonyl-[acyl-carrier protein] <=> 3-Oxooctanoyl-[acp] + CO2 + Acyl-carrier protein (R04957, EC 2.3.1.179, 2.3.1.86). Catalysed by fatty acid synthase subunit alpha, fungi type: CLAFUR5_10725, CLAFUR5_14275; 3-oxoacyl-[acyl-carrier-protein] synthase II: CLAFUR5_05570.
10. 3-Oxooctanoyl-[acp] => (3R)-3-Hydroxyoctanoyl-[acyl-carrier protein]. (3R)-3-Hydroxyoctanoyl-[acyl-carrier protein] + NADP+ <=> 3-Oxooctanoyl-[acp] + NADPH + H+ (R04536, EC 1.1.1.100, 2.3.1.86). Catalysed by 3-oxoacyl-[acyl-carrier protein] reductase: CLAFUR5_02752, CLAFUR5_06409, CLAFUR5_10115, CLAFUR5_12872, CLAFUR5_14459; fatty acid synthase subunit alpha, fungi type: CLAFUR5_10725, CLAFUR5_14275.
11. (3R)-3-Hydroxyoctanoyl-[acyl-carrier protein] => trans-Oct-2-enoyl-[acp]. (3R)-3-Hydroxyoctanoyl-[acyl-carrier protein] <=> trans-Oct-2-enoyl-[acp] + H2O (R04537, EC 2.3.1.86). Catalysed by fatty acid synthase subunit beta, fungi type: CLAFUR5_10726, CLAFUR5_14276.
12. trans-Oct-2-enoyl-[acp] => Octanoyl-[acp]. Octanoyl-[acp] + NADP+ <=> trans-Oct-2-enoyl-[acp] + NADPH + H+ (R04959, EC 2.3.1.86, 1.3.1.-). Catalysed by fatty acid synthase subunit beta, fungi type: CLAFUR5_10726, CLAFUR5_14276; mitochondrial enoyl-[acyl-carrier protein] reductase / trans-2-enoyl-CoA reductase: CLAFUR5_10233.
13. Octanoyl-[acp] + Malonyl-[acyl-carrier protein] => 3-Oxodecanoyl-[acp]. Octanoyl-[acp] + Malonyl-[acyl-carrier protein] <=> 3-Oxodecanoyl-[acp] + CO2 + Acyl-carrier protein (R04960, EC 2.3.1.179, 2.3.1.86). Catalysed by fatty acid synthase subunit alpha, fungi type: CLAFUR5_10725, CLAFUR5_14275; 3-oxoacyl-[acyl-carrier-protein] synthase II: CLAFUR5_05570.
14. 3-Oxodecanoyl-[acp] => (3R)-3-Hydroxydecanoyl-[acyl-carrier protein]. (3R)-3-Hydroxydecanoyl-[acyl-carrier protein] + NADP+ <=> 3-Oxodecanoyl-[acp] + NADPH (R04534, EC 1.1.1.100, 2.3.1.86). Catalysed by 3-oxoacyl-[acyl-carrier protein] reductase: CLAFUR5_02752, CLAFUR5_06409, CLAFUR5_10115, CLAFUR5_12872, CLAFUR5_14459; fatty acid synthase subunit alpha, fungi type: CLAFUR5_10725, CLAFUR5_14275.
15. (3R)-3-Hydroxydecanoyl-[acyl-carrier protein] => trans-Dec-2-enoyl-[acp]. (3R)-3-Hydroxydecanoyl-[acyl-carrier protein] <=> trans-Dec-2-enoyl-[acp] + H2O (R04535, EC 2.3.1.86). Catalysed by fatty acid synthase subunit beta, fungi type: CLAFUR5_10726, CLAFUR5_14276.
16. trans-Dec-2-enoyl-[acp] => Decanoyl-[acp]. Decanoyl-[acp] + NADP+ <=> trans-Dec-2-enoyl-[acp] + NADPH + H+ (R04962, EC 2.3.1.86, 1.3.1.-). Catalysed by fatty acid synthase subunit beta, fungi type: CLAFUR5_10726, CLAFUR5_14276; mitochondrial enoyl-[acyl-carrier protein] reductase / trans-2-enoyl-CoA reductase: CLAFUR5_10233.
17. Decanoyl-[acp] + Malonyl-[acyl-carrier protein] => 3-Oxododecanoyl-[acp]. Decanoyl-[acp] + Malonyl-[acyl-carrier protein] <=> 3-Oxododecanoyl-[acp] + CO2 + Acyl-carrier protein (R04963, EC 2.3.1.179, 2.3.1.86). Catalysed by fatty acid synthase subunit alpha, fungi type: CLAFUR5_10725, CLAFUR5_14275; 3-oxoacyl-[acyl-carrier-protein] synthase II: CLAFUR5_05570.
18. 3-Oxododecanoyl-[acp] => (3R)-3-Hydroxydodecanoyl-[acyl-carrier protein]. (3R)-3-Hydroxydodecanoyl-[acyl-carrier protein] + NADP+ <=> 3-Oxododecanoyl-[acp] + NADPH + H+ (R04964, EC 1.1.1.100, 2.3.1.86). Catalysed by 3-oxoacyl-[acyl-carrier protein] reductase: CLAFUR5_02752, CLAFUR5_06409, CLAFUR5_10115, CLAFUR5_12872, CLAFUR5_14459; fatty acid synthase subunit alpha, fungi type: CLAFUR5_10725, CLAFUR5_14275.
19. (3R)-3-Hydroxydodecanoyl-[acyl-carrier protein] => trans-Dodec-2-enoyl-[acp]. (3R)-3-Hydroxydodecanoyl-[acyl-carrier protein] <=> trans-Dodec-2-enoyl-[acp] + H2O (R04965, EC 2.3.1.86). Catalysed by fatty acid synthase subunit beta, fungi type: CLAFUR5_10726, CLAFUR5_14276.
20. trans-Dodec-2-enoyl-[acp] => Dodecanoyl-[acyl-carrier protein]. Dodecanoyl-[acyl-carrier protein] + NADP+ <=> trans-Dodec-2-enoyl-[acp] + NADPH + H+ (R04725, EC 2.3.1.86, 1.3.1.-). Catalysed by fatty acid synthase subunit beta, fungi type: CLAFUR5_10726, CLAFUR5_14276; mitochondrial enoyl-[acyl-carrier protein] reductase / trans-2-enoyl-CoA reductase: CLAFUR5_10233.
21. Dodecanoyl-[acyl-carrier protein] + Malonyl-[acyl-carrier protein] => 3-Oxotetradecanoyl-[acp]. Dodecanoyl-[acyl-carrier protein] + Malonyl-[acyl-carrier protein] <=> 3-Oxotetradecanoyl-[acp] + CO2 + Acyl-carrier protein (R04726, EC 2.3.1.179, 2.3.1.86). Catalysed by fatty acid synthase subunit alpha, fungi type: CLAFUR5_10725, CLAFUR5_14275; 3-oxoacyl-[acyl-carrier-protein] synthase II: CLAFUR5_05570.
22. 3-Oxotetradecanoyl-[acp] => (3R)-3-Hydroxytetradecanoyl-[acyl-carrier protein]. (3R)-3-Hydroxytetradecanoyl-[acyl-carrier protein] + NADP+ <=> 3-Oxotetradecanoyl-[acp] + NADPH + H+ (R04566, EC 1.1.1.100, 2.3.1.86). Catalysed by 3-oxoacyl-[acyl-carrier protein] reductase: CLAFUR5_02752, CLAFUR5_06409, CLAFUR5_10115, CLAFUR5_12872, CLAFUR5_14459; fatty acid synthase subunit alpha, fungi type: CLAFUR5_10725, CLAFUR5_14275.
23. (3R)-3-Hydroxytetradecanoyl-[acyl-carrier protein] => trans-Tetradec-2-enoyl-[acp]. (3R)-3-Hydroxytetradecanoyl-[acyl-carrier protein] <=> trans-Tetradec-2-enoyl-[acp] + H2O (R04568, EC 2.3.1.86). Catalysed by fatty acid synthase subunit beta, fungi type: CLAFUR5_10726, CLAFUR5_14276.
24. trans-Tetradec-2-enoyl-[acp] => Tetradecanoyl-[acp]. Tetradecanoyl-[acp] + NADP+ <=> trans-Tetradec-2-enoyl-[acp] + NADPH + H+ (R04967, EC 2.3.1.86, 1.3.1.-). Catalysed by fatty acid synthase subunit beta, fungi type: CLAFUR5_10726, CLAFUR5_14276; mitochondrial enoyl-[acyl-carrier protein] reductase / trans-2-enoyl-CoA reductase: CLAFUR5_10233.
25. Tetradecanoyl-[acp] + Malonyl-[acyl-carrier protein] => 3-Oxohexadecanoyl-[acp]. Tetradecanoyl-[acp] + Malonyl-[acyl-carrier protein] <=> 3-Oxohexadecanoyl-[acp] + CO2 + Acyl-carrier protein (R04968, EC 2.3.1.179, 2.3.1.86). Catalysed by fatty acid synthase subunit alpha, fungi type: CLAFUR5_10725, CLAFUR5_14275; 3-oxoacyl-[acyl-carrier-protein] synthase II: CLAFUR5_05570.
26. 3-Oxohexadecanoyl-[acp] => (3R)-3-Hydroxypalmitoyl-[acyl-carrier protein]. (3R)-3-Hydroxypalmitoyl-[acyl-carrier protein] + NADP+ <=> 3-Oxohexadecanoyl-[acp] + NADPH + H+ (R04543, EC 1.1.1.100, 2.3.1.86). Catalysed by 3-oxoacyl-[acyl-carrier protein] reductase: CLAFUR5_02752, CLAFUR5_06409, CLAFUR5_10115, CLAFUR5_12872, CLAFUR5_14459; fatty acid synthase subunit alpha, fungi type: CLAFUR5_10725, CLAFUR5_14275.
27. (3R)-3-Hydroxypalmitoyl-[acyl-carrier protein] => trans-Hexadec-2-enoyl-[acp]. (3R)-3-Hydroxypalmitoyl-[acyl-carrier protein] <=> trans-Hexadec-2-enoyl-[acp] + H2O (R04544, EC 2.3.1.86). Catalysed by fatty acid synthase subunit beta, fungi type: CLAFUR5_10726, CLAFUR5_14276.
28. trans-Hexadec-2-enoyl-[acp] => Hexadecanoyl-[acp]. Hexadecanoyl-[acp] + NADP+ <=> trans-Hexadec-2-enoyl-[acp] + NADPH + H+ (R04970, EC 2.3.1.86, 1.3.1.-). Catalysed by fatty acid synthase subunit beta, fungi type: CLAFUR5_10726, CLAFUR5_14276; mitochondrial enoyl-[acyl-carrier protein] reductase / trans-2-enoyl-CoA reductase: CLAFUR5_10233.

Fatty acid biosynthesis, initiation (module M00082, complete in this genome):
1. Acetyl-CoA => Malonyl-CoA. ATP + Acetyl-CoA + HCO3- <=> ADP + Orthophosphate + Malonyl-CoA (R00742, EC 6.4.1.2). Catalysed by acetyl-CoA carboxylase / biotin carboxylase 1: CLAFUR5_06324.
2. Malonyl-CoA => Malonyl-[acyl-carrier protein]. Malonyl-CoA + Acyl-carrier protein <=> CoA + Malonyl-[acyl-carrier protein] (R01626, EC 2.3.1.39, 2.3.1.86). Catalysed by [acyl-carrier-protein] S-malonyltransferase: CLAFUR5_13543; fatty acid synthase subunit beta, fungi type: CLAFUR5_10726, CLAFUR5_14276.
3. From the substrate of step 1: Acetyl-CoA => Acetyl-[acyl-carrier protein]. Acetyl-CoA + Acyl-carrier protein <=> CoA + Acetyl-[acyl-carrier protein] (R01624, EC 2.3.1.86). Catalysed by fatty acid synthase subunit beta, fungi type: CLAFUR5_10726, CLAFUR5_14276.
4. Acetyl-[acyl-carrier protein] + Malonyl-[acyl-carrier protein] => Acetoacetyl-[acp]. Reaction R04355 (CLAFUR5_10725, CLAFUR5_14275, CLAFUR5_05570), as in step 1 of module M00083.

beta-Oxidation (module M00087, partly present):
1. Palmitoyl-CoA => trans-Hexadec-2-enoyl-CoA. Palmitoyl-CoA + FAD <=> trans-Hexadec-2-enoyl-CoA + FADH2 (R01279, EC 1.3.3.6, 1.3.8.7). Catalysed by acyl-CoA oxidase: CLAFUR5_01696, CLAFUR5_13467; acyl-CoA dehydrogenase: CLAFUR5_06865, CLAFUR5_11805, CLAFUR5_12060.
2. trans-Hexadec-2-enoyl-CoA <=> (S)-3-Hydroxyhexadecanoyl-CoA. (S)-3-Hydroxyhexadecanoyl-CoA <=> trans-Hexadec-2-enoyl-CoA + H2O (R04738, EC 4.2.1.17). Catalysed by enoyl-CoA hydratase: CLAFUR5_10377.
3. (S)-3-Hydroxyhexadecanoyl-CoA <=> 3-Oxopalmitoyl-CoA. Reaction R04737. No gene is listed for this step.
4. 3-Oxopalmitoyl-CoA <=> Tetradecanoyl-CoA + Acetyl-CoA. Tetradecanoyl-CoA + Acetyl-CoA <=> CoA + 3-Oxopalmitoyl-CoA (R03991, EC 2.3.1.16). Catalysed by acetyl-CoA acyltransferase 1: CLAFUR5_03053, CLAFUR5_05468, CLAFUR5_09937.
5. Tetradecanoyl-CoA => trans-Tetradec-2-enoyl-CoA. Tetradecanoyl-CoA + FAD <=> trans-Tetradec-2-enoyl-CoA + FADH2 (R03990, EC 1.3.3.6, 1.3.8.7). Catalysed by acyl-CoA oxidase: CLAFUR5_01696, CLAFUR5_13467; acyl-CoA dehydrogenase: CLAFUR5_06865, CLAFUR5_11805, CLAFUR5_12060.
6. trans-Tetradec-2-enoyl-CoA <=> (S)-3-Hydroxytetradecanoyl-CoA. (S)-3-Hydroxytetradecanoyl-CoA <=> trans-Tetradec-2-enoyl-CoA + H2O (R04740, EC 4.2.1.17). Catalysed by enoyl-CoA hydratase: CLAFUR5_10377.
7. (S)-3-Hydroxytetradecanoyl-CoA <=> 3-Oxotetradecanoyl-CoA. Reaction R04739. No gene is listed for this step.
8. 3-Oxotetradecanoyl-CoA <=> Lauroyl-CoA + Acetyl-CoA. Lauroyl-CoA + Acetyl-CoA <=> CoA + 3-Oxotetradecanoyl-CoA (R03858, EC 2.3.1.16). Catalysed by acetyl-CoA acyltransferase 1: CLAFUR5_03053, CLAFUR5_05468, CLAFUR5_09937.
9. Lauroyl-CoA => 2-trans-Dodecenoyl-CoA. Lauroyl-CoA + FAD <=> 2-trans-Dodecenoyl-CoA + FADH2 (R03857, EC 1.3.3.6, 1.3.8.7). Catalysed by acyl-CoA oxidase: CLAFUR5_01696, CLAFUR5_13467; acyl-CoA dehydrogenase: CLAFUR5_06865, CLAFUR5_11805, CLAFUR5_12060.
10. 2-trans-Dodecenoyl-CoA <=> (S)-3-Hydroxydodecanoyl-CoA. (S)-3-Hydroxydodecanoyl-CoA <=> 2-trans-Dodecenoyl-CoA + H2O (R04170, EC 4.2.1.17). Catalysed by enoyl-CoA hydratase: CLAFUR5_10377.
11. (S)-3-Hydroxydodecanoyl-CoA <=> 3-Oxododecanoyl-CoA. Reaction R04741. No gene is listed for this step.
12. 3-Oxododecanoyl-CoA <=> Decanoyl-CoA + Acetyl-CoA. Decanoyl-CoA + Acetyl-CoA <=> CoA + 3-Oxododecanoyl-CoA (R04742, EC 2.3.1.16). Catalysed by acetyl-CoA acyltransferase 1: CLAFUR5_03053, CLAFUR5_05468, CLAFUR5_09937.
13. Decanoyl-CoA => trans-Dec-2-enoyl-CoA. Decanoyl-CoA + FAD <=> trans-Dec-2-enoyl-CoA + FADH2 (R04754, EC 1.3.3.6, 1.3.8.7). Catalysed by acyl-CoA oxidase: CLAFUR5_01696, CLAFUR5_13467; acyl-CoA dehydrogenase: CLAFUR5_06865, CLAFUR5_11805, CLAFUR5_12060.
14. trans-Dec-2-enoyl-CoA <=> (S)-Hydroxydecanoyl-CoA. (S)-Hydroxydecanoyl-CoA <=> trans-Dec-2-enoyl-CoA + H2O (R04744, EC 4.2.1.17). Catalysed by enoyl-CoA hydratase: CLAFUR5_10377.
15. (S)-Hydroxydecanoyl-CoA <=> 3-Oxodecanoyl-CoA. Reaction R04743. No gene is listed for this step.
16. 3-Oxodecanoyl-CoA <=> Octanoyl-CoA + Acetyl-CoA. Octanoyl-CoA + Acetyl-CoA <=> CoA + 3-Oxodecanoyl-CoA (R03778, EC 2.3.1.16). Catalysed by acetyl-CoA acyltransferase 1: CLAFUR5_03053, CLAFUR5_05468, CLAFUR5_09937.
17. Octanoyl-CoA => trans-Oct-2-enoyl-CoA. Octanoyl-CoA + FAD <=> trans-Oct-2-enoyl-CoA + FADH2 (R03777, EC 1.3.3.6, 1.3.8.7). Catalysed by acyl-CoA oxidase: CLAFUR5_01696, CLAFUR5_13467; acyl-CoA dehydrogenase: CLAFUR5_06865, CLAFUR5_11805, CLAFUR5_12060.
18. trans-Oct-2-enoyl-CoA <=> (S)-3-Hydroxyoctanoyl-CoA. (S)-3-Hydroxyoctanoyl-CoA <=> trans-Oct-2-enoyl-CoA + H2O (R04746, EC 4.2.1.17). Catalysed by enoyl-CoA hydratase: CLAFUR5_10377.
19. (S)-3-Hydroxyoctanoyl-CoA <=> 3-Oxooctanoyl-CoA. Reaction R04745. No gene is listed for this step.
20. 3-Oxooctanoyl-CoA <=> Hexanoyl-CoA + Acetyl-CoA. Hexanoyl-CoA + Acetyl-CoA <=> CoA + 3-Oxooctanoyl-CoA (R04747, EC 2.3.1.16). Catalysed by acetyl-CoA acyltransferase 1: CLAFUR5_03053, CLAFUR5_05468, CLAFUR5_09937.
21. Hexanoyl-CoA => trans-Hex-2-enoyl-CoA. Hexanoyl-CoA + FAD <=> trans-Hex-2-enoyl-CoA + FADH2 (R04751, EC 1.3.3.6, 1.3.8.5, 1.3.8.7). Catalysed by acyl-CoA oxidase: CLAFUR5_01696, CLAFUR5_13467; acyl-CoA dehydrogenase: CLAFUR5_06865, CLAFUR5_11805, CLAFUR5_12060; short-chain 2-methylacyl-CoA dehydrogenase: CLAFUR5_04364.
22. trans-Hex-2-enoyl-CoA <=> (S)-Hydroxyhexanoyl-CoA. (S)-Hydroxyhexanoyl-CoA <=> trans-Hex-2-enoyl-CoA + H2O (R04749, EC 4.2.1.17). Catalysed by enoyl-CoA hydratase: CLAFUR5_10377.
23. (S)-Hydroxyhexanoyl-CoA <=> 3-Oxohexanoyl-CoA. Reaction R04748. No gene is listed for this step.
24. 3-Oxohexanoyl-CoA <=> Butanoyl-CoA + Acetyl-CoA. Acetyl-CoA + Butanoyl-CoA <=> CoA + 3-Oxohexanoyl-CoA (R01177, EC 2.3.1.16, 2.3.1.9). Catalysed by acetyl-CoA C-acetyltransferase: CLAFUR5_08626, CLAFUR5_12075; acetyl-CoA acyltransferase 1: CLAFUR5_03053, CLAFUR5_05468, CLAFUR5_09937.
25. Butanoyl-CoA <=> Crotonoyl-CoA. Butanoyl-CoA + FAD <=> FADH2 + Crotonoyl-CoA (R01175, EC 1.3.3.6, 1.3.8.7). Catalysed by acyl-CoA oxidase: CLAFUR5_01696, CLAFUR5_13467; acyl-CoA dehydrogenase: CLAFUR5_06865, CLAFUR5_11805, CLAFUR5_12060; short-chain 2-methylacyl-CoA dehydrogenase: CLAFUR5_04364.
26. Crotonoyl-CoA <=> (S)-3-Hydroxybutanoyl-CoA. (S)-3-Hydroxybutanoyl-CoA <=> Crotonoyl-CoA + H2O (R03026, EC 4.2.1.17). Catalysed by enoyl-CoA hydratase: CLAFUR5_10377.
27. (S)-3-Hydroxybutanoyl-CoA <=> Acetoacetyl-CoA. Reaction R01975. No gene is listed for this step.
28. Acetoacetyl-CoA <=> Acetyl-CoA. 2 Acetyl-CoA <=> CoA + Acetoacetyl-CoA (R00238, EC 2.3.1.16, 2.3.1.9). Catalysed by acetyl-CoA C-acetyltransferase: CLAFUR5_08626, CLAFUR5_12075; acetyl-CoA acyltransferase 1: CLAFUR5_03053, CLAFUR5_05468, CLAFUR5_09937.

beta-Oxidation, peroxisome, VLCFA (module M00861, partly present):
1. (6Z,9Z,12Z,15Z,18Z,21Z)-Tetracosahexaenoyl-CoA => (2E,6Z,9Z,12Z,15Z,18Z,21Z)-Tetracosaheptaenoyl-CoA. (6Z,9Z,12Z,15Z,18Z,21Z)-Tetracosahexaenoyl-CoA + Oxygen <=> (2E,6Z,9Z,12Z,15Z,18Z,21Z)-Tetracosaheptaenoyl-CoA + Hydrogen peroxide (R07934, EC 1.3.3.6). Catalysed by acyl-CoA oxidase: CLAFUR5_01696, CLAFUR5_13467.
2. (2E,6Z,9Z,12Z,15Z,18Z,21Z)-Tetracosaheptaenoyl-CoA => (3R,6Z,9Z,12Z,15Z,18Z,21Z)-3-Hydroxytetracosahexaenoyl-CoA. Reaction R07935. No gene is listed for this step.
3. (3R,6Z,9Z,12Z,15Z,18Z,21Z)-3-Hydroxytetracosahexaenoyl-CoA => (6Z,9Z,12Z,15Z,18Z,21Z)-3-Oxotetracosahexaenoyl-CoA. Reaction R07936. No gene is listed for this step.
4. (6Z,9Z,12Z,15Z,18Z,21Z)-3-Oxotetracosahexaenoyl-CoA => (4Z,7Z,10Z,13Z,16Z,19Z)-Docosahexaenoyl-CoA. (4Z,7Z,10Z,13Z,16Z,19Z)-Docosahexaenoyl-CoA + Acetyl-CoA <=> CoA + (6Z,9Z,12Z,15Z,18Z,21Z)-3-Oxotetracosahexaenoyl-CoA (R07937, EC 2.3.1.16, 2.3.1.176). Catalysed by acetyl-CoA acyltransferase 1: CLAFUR5_03053, CLAFUR5_05468, CLAFUR5_09937; sterol carrier protein 2: CLAFUR5_04441, CLAFUR5_06761, CLAFUR5_13933.
5. New starting compound: (6Z,9Z,12Z,15Z,18Z)-Tetracosapentaenoyl-CoA => (2E,6Z,9Z,12Z,15Z,18Z)-Tetracosahexaenoyl-CoA. (6Z,9Z,12Z,15Z,18Z)-Tetracosapentaenoyl-CoA + Oxygen <=> (2E,6Z,9Z,12Z,15Z,18Z)-Tetracosahexaenoyl-CoA + Hydrogen peroxide (R07950, EC 1.3.3.6). Catalysed by acyl-CoA oxidase: CLAFUR5_01696, CLAFUR5_13467.
6. (2E,6Z,9Z,12Z,15Z,18Z)-Tetracosahexaenoyl-CoA => (3R,6Z,9Z,12Z,15Z,18Z)-3-Hydroxytetracosapentaenoyl-CoA. Reaction R07951. No gene is listed for this step.
7. (3R,6Z,9Z,12Z,15Z,18Z)-3-Hydroxytetracosapentaenoyl-CoA => (6Z,9Z,12Z,15Z,18Z)-3-Oxotetracosapentaenoyl-CoA. Reaction R07952. No gene is listed for this step.
8. (6Z,9Z,12Z,15Z,18Z)-3-Oxotetracosapentaenoyl-CoA => (4Z,7Z,10Z,13Z,16Z)-Docosapentaenoyl-CoA. (4Z,7Z,10Z,13Z,16Z)-Docosapentaenoyl-CoA + Acetyl-CoA <=> CoA + (6Z,9Z,12Z,15Z,18Z)-3-Oxotetracosapentaenoyl-CoA (R07953, EC 2.3.1.16, 2.3.1.176). Catalysed by acetyl-CoA acyltransferase 1: CLAFUR5_03053, CLAFUR5_05468, CLAFUR5_09937; sterol carrier protein 2: CLAFUR5_04441, CLAFUR5_06761, CLAFUR5_13933.

Further reactions:
- trans-Hex-2-enoyl-CoA => Hexanoyl-CoA. trans-Hex-2-enoyl-CoA + NADPH + H+ <=> Hexanoyl-CoA + NADP+ (R06985, EC 1.3.1.38). Catalysed by mitochondrial enoyl-[acyl-carrier protein] reductase / trans-2-enoyl-CoA reductase: CLAFUR5_10233.
- trans-Oct-2-enoyl-CoA => Octanoyl-CoA. Octanoyl-CoA + NADP+ <=> trans-Oct-2-enoyl-CoA + NADPH + H+ (R03776, EC 1.3.1.38). Catalysed by mitochondrial enoyl-[acyl-carrier protein] reductase / trans-2-enoyl-CoA reductase: CLAFUR5_10233.
- trans-Dec-2-enoyl-CoA => Decanoyl-CoA. Decanoyl-CoA + NADP+ <=> trans-Dec-2-enoyl-CoA + NADPH + H+ (R04753, EC 1.3.1.38). Catalysed by mitochondrial enoyl-[acyl-carrier protein] reductase / trans-2-enoyl-CoA reductase: CLAFUR5_10233.
- 2-trans-Dodecenoyl-CoA => Lauroyl-CoA. Lauroyl-CoA + NADP+ <=> 2-trans-Dodecenoyl-CoA + NADPH + H+ (R03856, EC 1.3.1.38). Catalysed by mitochondrial enoyl-[acyl-carrier protein] reductase / trans-2-enoyl-CoA reductase: CLAFUR5_10233.
- trans-Tetradec-2-enoyl-CoA => Tetradecanoyl-CoA. Tetradecanoyl-CoA + NADP+ <=> trans-Tetradec-2-enoyl-CoA + NADPH + H+ (R03989, EC 1.3.1.38). Catalysed by mitochondrial enoyl-[acyl-carrier protein] reductase / trans-2-enoyl-CoA reductase: CLAFUR5_10233.
- trans-Hexadec-2-enoyl-CoA => Palmitoyl-CoA. Palmitoyl-CoA + NADP+ <=> trans-Hexadec-2-enoyl-CoA + NADPH + H+ (R01278, EC 1.3.1.38). Catalysed by mitochondrial enoyl-[acyl-carrier protein] reductase / trans-2-enoyl-CoA reductase: CLAFUR5_10233.
- Hexadecanoic acid => Palmitoyl-CoA. ATP + Hexadecanoic acid + CoA <=> AMP + Palmitoyl-CoA + Diphosphate (R01280, EC 6.2.1.3). Catalysed by long-chain-fatty-acid---CoA ligase: CLAFUR5_02821, CLAFUR5_07819.
- Hexadecanoyl-[acp] => 3-Oxostearoyl-[acp]. Hexadecanoyl-[acp] + Malonyl-[acyl-carrier protein] <=> 3-Oxostearoyl-[acp] + Acyl-carrier protein + CO2 (R07762, EC 2.3.1.179, 2.3.1.199). Catalysed by 3-oxoacyl-[acyl-carrier-protein] synthase II: CLAFUR5_05570; fatty acid elongase 3: CLAFUR5_07554.
- 3-Oxostearoyl-[acp] => (3R)-3-Hydroxyoctadecanoyl-[acyl-carrier protein]. 3-Oxostearoyl-[acp] + NADPH + H+ <=> (3R)-3-Hydroxyoctadecanoyl-[acyl-carrier protein] + NADP+ (R07763, EC 1.1.1.100). Catalysed by 3-oxoacyl-[acyl-carrier protein] reductase: CLAFUR5_02752, CLAFUR5_06409, CLAFUR5_10115, CLAFUR5_12872, CLAFUR5_14459.
- Hexadecanoyl-[acp] => Palmitoyl-CoA. Hexadecanoyl-[acp] + CoA <=> Palmitoyl-CoA + Acyl-carrier protein (R10700, EC 2.3.1.86). Catalysed by fatty acid synthase subunit beta, fungi type: CLAFUR5_10726, CLAFUR5_14276.
- Palmitoyl-CoA => Hexadecanoic acid. Palmitoyl-CoA + H2O <=> CoA + Hexadecanoic acid (R01274, EC 3.1.2.22). Catalysed by palmitoyl-protein thioesterase: CLAFUR5_02623.
- Palmitoyl-CoA => 3-Oxostearoyl-CoA. Malonyl-CoA + Palmitoyl-CoA <=> 3-Oxostearoyl-CoA + CoA + CO2 (R07758, EC 2.3.1.199). Catalysed by fatty acid elongase 3: CLAFUR5_07554.
- 3-Oxostearoyl-CoA => 3-Hydroxyoctadecanoyl-CoA. 3-Oxostearoyl-CoA + NADPH + H+ <=> 3-Hydroxyoctadecanoyl-CoA + NADP+ (R07759, EC 1.1.1.330). Catalysed by 17beta-estradiol 17-dehydrogenase / very-long-chain 3-oxoacyl-CoA reductase: CLAFUR5_08167.
- (2E)-Octadecenoyl-CoA => Stearoyl-CoA. (2E)-Octadecenoyl-CoA + NADPH + H+ <=> Stearoyl-CoA + NADP+ (R07761, EC 1.3.1.93). Catalysed by very-long-chain enoyl-CoA reductase: CLAFUR5_02219.
- Links Stearoyl-CoA and Oleoyl-CoA. Stearoyl-CoA + 2 Ferrocytochrome b5 + Oxygen + 2 H+ <=> Oleoyl-CoA + 2 Ferricytochrome b5 + 2 H2O (R02222, EC 1.14.19.1). Catalysed by stearoyl-CoA desaturase (Delta-9 desaturase): CLAFUR5_08434.
- Links Oleoyl-CoA and Linoleoyl-CoA. Oleoyl-CoA + 2 Ferrocytochrome b5 + Oxygen + 2 H+ <=> Linoleoyl-CoA + 2 Ferricytochrome b5 + 2 H2O (R11043, EC 1.14.19.6). Catalysed by omega-6 fatty acid desaturase / acyl-lipid omega-6 desaturase (Delta-12 desaturase): CLAFUR5_03699.
- Linoleoyl-CoA => (9Z,12Z,15Z)-Octadecatrienoyl-CoA. Linoleoyl-CoA + 2 Ferrocytochrome b5 + Oxygen + 2 H+ <=> (9Z,12Z,15Z)-Octadecatrienoyl-CoA + 2 Ferricytochrome b5 + 2 H2O (R12205, EC 1.14.19.-). Catalysed by bifunctional Delta-12/omega-3 fatty acid desaturase: CLAFUR5_05071.
- Malonate => Malonyl-CoA. ATP + Malonate + CoA <=> AMP + Diphosphate + Malonyl-CoA (R12300, EC 6.2.1.76, 6.2.1.-). Catalysed by malonyl-CoA/methylmalonyl-CoA synthetase: CLAFUR5_08572.

Modules complete in this genome:
- beta-Oxidation, acyl-CoA synthesis (M00086)
- Fatty acid biosynthesis, initiation (M00082)
- Fatty acid biosynthesis, elongation (M00083)
